Nucleotide metabolism - Cupriavidus malaysiensis
KEGG pathway cup01232
Organism: Cupriavidus malaysiensis (Prokaryotes > Bacteria > Betaproteobacteria > Cupriavidus)
The steps and any description are KEGG's general ones. This genome's genes are matched to them by orthology.
Only part of this genome's gene assignments is listed here.
Class: Pathway map

Deoxyribonucleotide biosynthesis, ADP/GDP/CDP/UDP => dATP/dGTP/dCTP/dUTP (module M00053, complete in this genome)
1) ADP => dADP. dADP + Thioredoxin disulfide + H2O <=> Thioredoxin + ADP (R02017, EC 1.17.4.1). Catalysed by ribonucleoside-diphosphate reductase alpha chain: BKK80_14920, BKK80_18375; ribonucleoside-diphosphate reductase beta chain: BKK80_18355.
2) dADP <=> dATP. ATP + dADP <=> ADP + dATP (R01137, EC 2.7.4.6). Catalysed by nucleoside-diphosphate kinase: BKK80_14800.
3) New starting compound: GDP => dGDP. dGDP + Thioredoxin disulfide + H2O <=> GDP + Thioredoxin (R02019, EC 1.17.4.1). Catalysed by ribonucleoside-diphosphate reductase alpha chain: BKK80_14920, BKK80_18375; ribonucleoside-diphosphate reductase beta chain: BKK80_18355.
4) dGDP <=> dGTP. ATP + dGDP <=> ADP + dGTP (R01857, EC 2.7.4.6). Catalysed by nucleoside-diphosphate kinase: BKK80_14800.
5) New starting compound: CDP => dCDP. dCDP + Thioredoxin disulfide + H2O <=> Thioredoxin + CDP (R02024, EC 1.17.4.1). Catalysed by ribonucleoside-diphosphate reductase alpha chain: BKK80_14920, BKK80_18375; ribonucleoside-diphosphate reductase beta chain: BKK80_18355.
6) dCDP <=> dCTP. ATP + dCDP <=> ADP + dCTP (R02326, EC 2.7.4.6). Catalysed by nucleoside-diphosphate kinase: BKK80_14800.
7) New starting compound: UDP <=> dUDP. dUDP + Thioredoxin disulfide + H2O <=> Thioredoxin + UDP (R02018, EC 1.17.4.1). Catalysed by ribonucleoside-diphosphate reductase alpha chain: BKK80_14920, BKK80_18375; ribonucleoside-diphosphate reductase beta chain: BKK80_18355.
8) dUDP <=> dUTP. ATP + dUDP <=> ADP + dUTP (R02331, EC 2.7.4.6). Catalysed by nucleoside-diphosphate kinase: BKK80_14800.

Pyrimidine deoxyribonucleotide biosynthesis, UDP => dTTP (module M00938, complete in this genome)
1) UDP <=> dUDP. Reaction R02018 (BKK80_14920, BKK80_18375, BKK80_18355), as in step 7 of module M00053.
2) dUDP <=> dUTP. Reaction R02331 (BKK80_14800), as in step 8 of module M00053.
3) dUTP => dUMP. dUTP + H2O <=> dUMP + Diphosphate (R02100, EC 3.6.1.23). Catalysed by dUTP diphosphatase: BKK80_17670.
4) dUMP => dTMP. dUMP + 5,10-Methylenetetrahydrofolate <=> Dihydrofolate + dTMP (R02101, EC 2.1.1.45). Catalysed by thymidylate synthase: BKK80_16150.
5) dTMP => dTDP. ATP + dTMP <=> ADP + dTDP (R02094, EC 2.7.4.9). Catalysed by dTMP kinase: BKK80_11250.
6) dTDP <=> dTTP. ATP + dTDP <=> ADP + dTTP (R02093, EC 2.7.4.6). Catalysed by nucleoside-diphosphate kinase: BKK80_14800.

Guanine ribonucleotide biosynthesis, IMP => GDP,GTP (module M00050, complete in this genome)
1) IMP => Xanthosine 5'-phosphate. IMP + NAD+ + H2O <=> Xanthosine 5'-phosphate + NADH + H+ (R01130, EC 1.1.1.205). Catalysed by IMP dehydrogenase: BKK80_10295.
2) Xanthosine 5'-phosphate => GMP. ATP + Xanthosine 5'-phosphate + Ammonia <=> AMP + Diphosphate + GMP (R01230, EC 6.3.5.2). Catalysed by GMP synthase (glutamine-hydrolysing): BKK80_10305, BKK80_33530. Alternatively: ATP + Xanthosine 5'-phosphate + L-Glutamine + H2O <=> AMP + Diphosphate + GMP + L-Glutamate (R01231, EC 6.3.5.2). Catalysed by GMP synthase (glutamine-hydrolysing): BKK80_10305, BKK80_33530.
3) GMP <=> GDP. ATP + GMP <=> ADP + GDP (R00332, EC 2.7.4.8). Catalysed by guanylate kinase: BKK80_06830.
4) GDP <=> GTP. ATP + GDP <=> ADP + GTP (R00330, EC 2.7.4.6). Catalysed by nucleoside-diphosphate kinase: BKK80_14800.

Pyrimidine ribonucleotide biosynthesis, UMP => UDP/UTP,CDP/CTP (module M00052, complete in this genome)
1) UMP <=> UDP. ATP + UMP <=> ADP + UDP (R00158, EC 2.7.4.22). Catalysed by uridylate kinase: BKK80_10040.
2) UDP <=> UTP. ATP + UDP <=> ADP + UTP (R00156, EC 2.7.4.6). Catalysed by nucleoside-diphosphate kinase: BKK80_14800.
3) UTP => CTP. ATP + UTP + Ammonia <=> ADP + Orthophosphate + CTP (R00571, EC 6.3.4.2). Catalysed by CTP synthase: BKK80_08055. Alternatively: ATP + UTP + L-Glutamine + H2O <=> ADP + Orthophosphate + CTP + L-Glutamate (R00573, EC 6.3.4.2). Catalysed by CTP synthase: BKK80_08055.
4) CTP <=> CDP. ATP + CDP <=> ADP + CTP (R00570, EC 2.7.4.6). Catalysed by nucleoside-diphosphate kinase: BKK80_14800.

Adenine ribonucleotide degradation, AMP => Urate (module M00958, complete in this genome)
1) AMP => IMP. Reaction R00181.
2) IMP => Inosine. IMP + H2O <=> Inosine + Orthophosphate (R01126, EC 3.1.3.5). Catalysed by 5'-nucleotidase: BKK80_31190; 5'/3'-nucleotidase: BKK80_14840; 5'-nucleotidase / UDP-sugar diphosphatase: BKK80_33110.
3) From the substrate of step 1: AMP => Adenosine. AMP + H2O <=> Adenosine + Orthophosphate (R00183, EC 3.1.3.5). Catalysed by 5'-nucleotidase: BKK80_31190; 5'/3'-nucleotidase: BKK80_14840; 5'-nucleotidase / UDP-sugar diphosphatase: BKK80_33110.
4) Adenosine => Inosine. Adenosine + H2O <=> Inosine + Ammonia (R01560, EC 3.5.4.4). Catalysed by purine-nucleoside/S-methyl-5'-thioadenosine phosphorylase / adenosine deaminase: BKK80_12875.
5) Inosine <=> Hypoxanthine. Inosine + Orthophosphate <=> Hypoxanthine + alpha-D-Ribose 1-phosphate (R01863, EC 2.4.2.1). Catalysed by purine-nucleoside/S-methyl-5'-thioadenosine phosphorylase / adenosine deaminase: BKK80_12875; purine/pyrimidine-nucleoside phosphorylase: BKK80_17735.
6) Hypoxanthine => Xanthine. Hypoxanthine + NAD+ + H2O <=> Xanthine + NADH + H+ (R01768, EC 1.17.1.4). Catalysed by xanthine dehydrogenase small subunit: BKK80_07080; xanthine dehydrogenase large subunit: BKK80_07075.
7) Xanthine => Urate. Xanthine + NAD+ + H2O <=> Urate + NADH + H+ (R02103, EC 1.17.1.4). Catalysed by xanthine dehydrogenase small subunit: BKK80_07080; xanthine dehydrogenase large subunit: BKK80_07075.

Adenine ribonucleotide biosynthesis, IMP => ADP,ATP (module M00049, complete in this genome)
1) IMP => N6-(1,2-Dicarboxyethyl)-AMP. GTP + IMP + L-Aspartate <=> GDP + Orthophosphate + N6-(1,2-Dicarboxyethyl)-AMP (R01135, EC 6.3.4.4). Catalysed by adenylosuccinate synthase: BKK80_11870, BKK80_14725.
2) N6-(1,2-Dicarboxyethyl)-AMP => AMP. N6-(1,2-Dicarboxyethyl)-AMP <=> Fumarate + AMP (R01083, EC 4.3.2.2). Catalysed by adenylosuccinate lyase: BKK80_18015.
3) AMP <=> ADP. ATP + AMP <=> 2 ADP (R00127, EC 2.7.4.3). Catalysed by adenylate kinase: BKK80_04985.
4) ADP <=> ATP. ATP + NDP <=> ADP + Nucleoside triphosphate (R00331, EC 2.7.4.6). Catalysed by nucleoside-diphosphate kinase: BKK80_14800.

Guanine ribonucleotide degradation, GMP => Urate (module M00959, complete in this genome)
1) GMP => Guanosine. GMP + H2O <=> Guanosine + Orthophosphate (R01227, EC 3.1.3.5). Catalysed by 5'-nucleotidase: BKK80_31190; 5'/3'-nucleotidase: BKK80_14840; 5'-nucleotidase / UDP-sugar diphosphatase: BKK80_33110.
2) Guanosine <=> Guanine. Guanosine + Orthophosphate <=> Guanine + alpha-D-Ribose 1-phosphate (R02147, EC 2.4.2.1). Catalysed by purine-nucleoside/S-methyl-5'-thioadenosine phosphorylase / adenosine deaminase: BKK80_12875; purine/pyrimidine-nucleoside phosphorylase: BKK80_17735.
3) Guanine => Xanthine. Guanine + H2O <=> Xanthine + Ammonia (R01676, EC 3.5.4.3). Catalysed by guanine deaminase: BKK80_07060.
4) Xanthine => Urate. Reaction R02103 (BKK80_07080, BKK80_07075), as in step 7 of module M00958.

Further reactions
* AMP => Adenine. AMP + H2O <=> Adenine + D-Ribose 5-phosphate (R00182, EC 3.2.2.4). Catalysed by AMP nucleosidase: BKK80_20365.
* Adenine <=> AMP. AMP + Diphosphate <=> Adenine + 5-Phospho-alpha-D-ribose 1-diphosphate (R00190, EC 2.4.2.7). Catalysed by adenine phosphoribosyltransferase: BKK80_03695.
* Adenine => Hypoxanthine. Adenine + H2O <=> Hypoxanthine + Ammonia (R01244, EC 3.5.4.2). Catalysed by adenine deaminase: BKK80_07065.
* Hypoxanthine => IMP. IMP + Diphosphate <=> Hypoxanthine + 5-Phospho-alpha-D-ribose 1-diphosphate (R01132, EC 2.4.2.8). Catalysed by hypoxanthine phosphoribosyltransferase: BKK80_18410.
* dGTP => Deoxyguanosine. dGTP + H2O <=> Deoxyguanosine + Triphosphate (R01856, EC 3.1.5.1). Catalysed by dGTPase: BKK80_19470.
* dGMP => Deoxyguanosine. dGMP + H2O <=> Deoxyguanosine + Orthophosphate (R01968, EC 3.1.3.5, 3.1.3.89). Catalysed by 5'-nucleotidase: BKK80_31190; 5'/3'-nucleotidase: BKK80_14840; 5'-nucleotidase: BKK80_34680; 5'-nucleotidase / UDP-sugar diphosphatase: BKK80_33110.
* Guanine => GMP. GMP + Diphosphate <=> Guanine + 5-Phospho-alpha-D-ribose 1-diphosphate (R01229, EC 2.4.2.8). Catalysed by hypoxanthine phosphoribosyltransferase: BKK80_18410.
* dGMP <=> dGDP. ATP + dGMP <=> ADP + dGDP (R02090, EC 2.7.4.8). Catalysed by guanylate kinase: BKK80_06830.
* Cytosine => Uracil. Cytosine + H2O <=> Uracil + Ammonia (R00974, EC 3.5.4.1). Catalysed by cytosine/creatinine deaminase: BKK80_26245.
* Uracil => UMP. UMP + Diphosphate <=> Uracil + 5-Phospho-alpha-D-ribose 1-diphosphate (R00966, EC 2.4.2.9). Catalysed by uracil phosphoribosyltransferase: BKK80_06635, BKK80_26235; pyrimidine operon attenuation protein / uracil phosphoribosyltransferase: BKK80_17100.
* UMP => Uridine. UMP + H2O <=> Uridine + Orthophosphate (R00963, EC 3.1.3.5). Catalysed by 5'-nucleotidase: BKK80_31190; 5'/3'-nucleotidase: BKK80_14840; 5'-nucleotidase / UDP-sugar diphosphatase: BKK80_33110.
* Uridine <=> Uracil. Uridine + Orthophosphate <=> Uracil + alpha-D-Ribose 1-phosphate (R01876, EC 2.4.2.2). Catalysed by purine/pyrimidine-nucleoside phosphorylase: BKK80_17735.
* CMP => Cytidine. CMP + H2O <=> Cytidine + Orthophosphate (R00511, EC 3.1.3.5). Catalysed by 5'-nucleotidase: BKK80_31190; 5'/3'-nucleotidase: BKK80_14840; 5'-nucleotidase / UDP-sugar diphosphatase: BKK80_33110.
* CMP <=> CDP. ATP + CMP <=> ADP + CDP (R00512, EC 2.7.4.25). Catalysed by CMP/dCMP kinase: BKK80_06375.
* Cytidine <=> Cytosine. Cytidine + Orthophosphate <=> Cytosine + alpha-D-Ribose 1-phosphate (R02296, EC 2.4.2.2). Catalysed by purine/pyrimidine-nucleoside phosphorylase: BKK80_17735.
* dUMP => dUDP. ATP + dUMP <=> ADP + dUDP (R02098, EC 2.7.4.9). Catalysed by dTMP kinase: BKK80_11250.
* dUMP => Deoxyuridine. dUMP + H2O <=> Deoxyuridine + Orthophosphate (R02102, EC 3.1.3.5, 3.1.3.89). Catalysed by 5'-nucleotidase: BKK80_31190; 5'/3'-nucleotidase: BKK80_14840; 5'-nucleotidase: BKK80_34680; 5'-nucleotidase / UDP-sugar diphosphatase: BKK80_33110.
* dCMP => Deoxycytidine. dCMP + H2O <=> Deoxycytidine + Orthophosphate (R01664, EC 3.1.3.5, 3.1.3.89). Catalysed by 5'-nucleotidase: BKK80_31190; 5'/3'-nucleotidase: BKK80_14840; 5'-nucleotidase: BKK80_34680; 5'-nucleotidase / UDP-sugar diphosphatase: BKK80_33110.
* dCMP <=> dCDP. ATP + dCMP <=> ADP + dCDP (R01665, EC 2.7.4.25). Catalysed by CMP/dCMP kinase: BKK80_06375.
* dCTP => dUTP. dCTP + H2O <=> dUTP + Ammonia (R02325, EC 3.5.4.13). Catalysed by dCTP deaminase: BKK80_17175.
* dTMP => Thymidine. dTMP + H2O <=> Thymidine + Orthophosphate (R01569, EC 3.1.3.5, 3.1.3.89). Catalysed by 5'-nucleotidase: BKK80_31190; 5'/3'-nucleotidase: BKK80_14840; 5'-nucleotidase: BKK80_34680; 5'-nucleotidase / UDP-sugar diphosphatase: BKK80_33110.
* Thymidine <=> Thymine. Thymidine + Orthophosphate <=> Thymine + 2-Deoxy-D-ribose 1-phosphate (R01570, EC 2.4.2.2, 2.4.2.4). Catalysed by thymidine phosphorylase: BKK80_33760; purine/pyrimidine-nucleoside phosphorylase: BKK80_17735.
* Adenosine <=> AMP. ATP + Adenosine <=> ADP + AMP (R00185, EC 2.7.1.20). Catalysed by adenosine kinase: BKK80_18285.
* Adenosine <=> Adenine. Adenosine + Orthophosphate <=> Adenine + alpha-D-Ribose 1-phosphate (R01561, EC 2.4.2.1). Catalysed by purine-nucleoside/S-methyl-5'-thioadenosine phosphorylase / adenosine deaminase: BKK80_12875; purine/pyrimidine-nucleoside phosphorylase: BKK80_17735.
* Xanthine => Xanthosine 5'-phosphate. Xanthosine 5'-phosphate + Diphosphate <=> Xanthine + 5-Phospho-alpha-D-ribose 1-diphosphate (R02142, EC 2.4.2.8). Catalysed by hypoxanthine phosphoribosyltransferase: BKK80_18410.
* Xanthosine 5'-phosphate => Xanthosine. Xanthosine 5'-phosphate + H2O <=> Xanthosine + Orthophosphate (R02719, EC 3.1.3.5). Catalysed by 5'-nucleotidase: BKK80_31190; 5'/3'-nucleotidase: BKK80_14840; 5'-nucleotidase / UDP-sugar diphosphatase: BKK80_33110.
* Xanthosine <=> Xanthine. Xanthosine + Orthophosphate <=> Xanthine + alpha-D-Ribose 1-phosphate (R02297, EC 2.4.2.1). Catalysed by purine/pyrimidine-nucleoside phosphorylase: BKK80_17735.
* XTP => Xanthosine 5'-phosphate. XTP + H2O <=> Xanthosine 5'-phosphate + Diphosphate (R02720, EC 3.6.1.66). Catalysed by XTP/dITP diphosphohydrolase: BKK80_06805.
* dIDP <=> dITP. ATP + dIDP <=> ADP + dITP (R03530, EC 2.7.4.6). Catalysed by nucleoside-diphosphate kinase: BKK80_14800.
* dITP => 2'-Deoxyinosine 5'-phosphate. dITP + H2O <=> 2'-Deoxyinosine 5'-phosphate + Diphosphate (R03531, EC 3.6.1.66). Catalysed by XTP/dITP diphosphohydrolase: BKK80_06805.
* 2'-Deoxyinosine 5'-phosphate => Deoxyinosine. 2'-Deoxyinosine 5'-phosphate + H2O <=> Deoxyinosine + Orthophosphate (R12958, EC 3.1.3.5, 3.1.3.89). Catalysed by 5'-nucleotidase: BKK80_31190; 5'/3'-nucleotidase: BKK80_14840; 5'-nucleotidase: BKK80_34680; 5'-nucleotidase / UDP-sugar diphosphatase: BKK80_33110.
* IDP <=> ITP. ATP + IDP <=> ADP + ITP (R00722, EC 2.7.4.6). Catalysed by nucleoside-diphosphate kinase: BKK80_14800.
* dAMP <=> dADP. ATP + dAMP <=> ADP + dADP (R01547, EC 2.7.4.3). Catalysed by adenylate kinase: BKK80_04985.
* dAMP => Deoxyadenosine. dAMP + H2O <=> Deoxyadenosine + Orthophosphate (R02088, EC 3.1.3.5, 3.1.3.89). Catalysed by 5'-nucleotidase: BKK80_31190; 5'/3'-nucleotidase: BKK80_14840; 5'-nucleotidase: BKK80_34680; 5'-nucleotidase / UDP-sugar diphosphatase: BKK80_33110.

Modules complete in this genome
* Adenine ribonucleotide biosynthesis, IMP => ADP,ATP (M00049)
* Guanine ribonucleotide biosynthesis, IMP => GDP,GTP (M00050)
* Pyrimidine ribonucleotide biosynthesis, UMP => UDP/UTP,CDP/CTP (M00052)
* Deoxyribonucleotide biosynthesis, ADP/GDP/CDP/UDP => dATP/dGTP/dCTP/dUTP (M00053)
* Pyrimidine deoxyribonucleotide biosynthesis, UDP => dTTP (M00938)
* Guanine ribonucleotide degradation, GMP => Urate (M00959)
* Adenine ribonucleotide degradation, AMP => Urate (M00958)
